butanol and isobutanol biosynthesis (engineered) in an organism or community that the file does not name
Subsystem of SRR22360819_bin.20 (ParkinsonLab/Chicken_microbiome), a genome-scale metabolic model of an organism or community that the file does not name. It holds 3 reactions and 1 gene.

1. (2R,3S)-3-methylmalate:NAD+ oxidoreductase, EC 1.1.1.85
   NAD + D-erythro-3-Methylmalate => CO2 + 2-Oxobutyrate + NADH  (cytosol)
   Genes: k141_88443_5381_4317
   KEGG R00994; MetaNetX MNXR106779

2. 3-Isopropylmalate:NAD+ oxidoreductase, EC 1.1.1.85
   NAD + 3-Isopropylmalate <=> H+ + NADH + 2-isopropyl-3-oxosuccinate  (cytosol)
   Genes: k141_88443_5381_4317
   KEGG R04426; MetaNetX MNXR100878

3. 3-isopropylmalate dehydrogenase, EC 1.1.1.85
   NAD + 3-Isopropylmalate => CO2 + NADH + 4MOP  (cytosol)
   Genes: k141_88443_5381_4317
   KEGG R10052; MetaNetX MNXR113436